Lactobacillus sakei strain MFPB16A1401 (Tjmoutinho/Lactobacillus): Drug metabolism - cytochrome P450
Organism: Latilactobacillus sakei
3 reactions and 5 genes.
The model file names no subsystems; reactions are grouped by the subsystem or pathway that their identifiers have in BiGG, VMH, KEGG or MetaCyc, so a group may be only a fragment of its pathway.

- NAD + 4-Hydroxy-5-phenyltetrahydro-1,3-oxazin-2-one ⇌ NADH + H+ + 5-Phenyl-1,3-oxazinane-2,4-dione in the cytosol. 4-hydroxy-5-phenyltetrahydro-1,3-oxazin-2-one:NAD+ oxidoreductase (EC 1.1.1.1), encoded by 1599__SBML_DOTFSBML_DOT__peg_._1000 or 1599__SBML_DOTFSBML_DOT__peg_._114 or 1599__SBML_DOTFSBML_DOT__peg_._1792 or 1599__SBML_DOTFSBML_DOT__peg_._394 or 1599__SBML_DOTFSBML_DOT__peg_._558.
- NADH + H+ + Aldophosphamide ⇌ NAD + Alcophosphamide in the cytosol. alcophosphamide:NAD+ oxidoreductase (EC 1.1.1.1), encoded by 1599__SBML_DOTFSBML_DOT__peg_._1000 or 1599__SBML_DOTFSBML_DOT__peg_._114 or 1599__SBML_DOTFSBML_DOT__peg_._1792 or 1599__SBML_DOTFSBML_DOT__peg_._394 or 1599__SBML_DOTFSBML_DOT__peg_._558.
- NAD + 2-Phenyl-1,3-propanediol monocarbamate ⇌ NADH + H+ + 3-Carbamoyl-2-phenylpropionaldehyde in the cytosol. 2-phenyl-1,3-propanediol monocarbamate:NAD+ oxidoreductase (EC 1.1.1.1), encoded by 1599__SBML_DOTFSBML_DOT__peg_._1000 or 1599__SBML_DOTFSBML_DOT__peg_._114 or 1599__SBML_DOTFSBML_DOT__peg_._1792 or 1599__SBML_DOTFSBML_DOT__peg_._394 or 1599__SBML_DOTFSBML_DOT__peg_._558.

Genes: 1599__SBML_DOTFSBML_DOT__peg_._1000, 1599__SBML_DOTFSBML_DOT__peg_._114, 1599__SBML_DOTFSBML_DOT__peg_._1792, 1599__SBML_DOTFSBML_DOT__peg_._394, 1599__SBML_DOTFSBML_DOT__peg_._558